faecalibacterium_taiwanense (brovolia/bacmodel): TYR-DEG-4HPAC
Organism: Faecalibacterium taiwanense
18 reactions and 1 gene.

- H2O + O2 + Tryptamine → H2O2 + NH3 + Indoleacetaldehyde in the cytosol. Tryptamine:oxygen oxidoreductase(deaminating)(flavin-containing) (EC 1.4.3.4), encoded by scaffold2_size492260_229.
- H2O + O2 + Tyramine → H2O2 + NH3 + 4-Hydroxyphenylacetaldehyde in the cytosol. Tyramine:oxygen oxidoreductase(deaminating)(flavin-containing) (EC 1.4.3.4), encoded by scaffold2_size492260_229.
- H2O + O2 + Aminoacetone → H2O2 + NH3 + 2-Oxopropanal in the cytosol. Aminoacetone:oxygen oxidoreductase(deaminating)(flavin-containing) (EC 1.4.3.4), encoded by scaffold2_size492260_229.
- H2O + O2 + Arterenol → H2O2 + NH3 + 3,4-Dihydroxymandelaldehyde in the cytosol. 4-[(1R)-2-Amino-1-hydroxyethyl]-1,2-benzenediol:oxygen oxidoreductase(deaminating)(flavin-containing) (EC 1.4.3.4), encoded by scaffold2_size492260_229.
- H2O + O2 + Phenethylamine → H2O2 + NH3 + alpha-Tolualdehyde in the cytosol. Phenethylamine:oxygen oxidoreductase (deaminating) (EC 1.4.3.4), encoded by scaffold2_size492260_229.
- H2O + O2 + Serotonin → H2O2 + NH3 + 5-Hydroxyindoleacetaldehyde in the cytosol. 5-Hydroxytryptamine:oxygen oxidoreductase(deaminating)(flavin-containing) (EC 1.4.3.4), encoded by scaffold2_size492260_229.
- H2O + O2 + L-Adrenaline → H2O2 + 3,4-Dihydroxymandelaldehyde + Methanamine in the cytosol. 4-[(1R)-1-Hydroxy-2-(methylamino)ethyl]-1,2-benzenediol:oxygen oxidoreductase(deaminating)(flavin-containing) (EC 1.4.3.4), encoded by scaffold2_size492260_229.
- H2O + O2 + N-Acetylputrescine → H2O2 + NH3 + N4-Acetylaminobutanal in the cytosol. N-Acetylputrescine:oxygen oxidoreductase(deaminating)(flavin-containing) (EC 1.4.3.4), encoded by scaffold2_size492260_229.
- H2O + O2 + Dopamine → H2O2 + NH3 + Protocatechuatealdehyde in the cytosol. 4-(2-Aminoethyl)-1,2-benzenediol:oxygen oxidoreductase(deaminating)(flavin-containing) (EC 1.4.3.4), encoded by scaffold2_size492260_229.
- H2O + O2 + 3-Methylhistamine → H2O2 + NH3 + Methylimidazoleacetaldehyde in the cytosol. N-Methylhistamine:oxygen oxidoreductase (deaminating) (copper-containing) (EC 1.4.3.4), encoded by scaffold2_size492260_229.
- H2O + O2 + 3-Methoxytyramine → H2O2 + NH3 + 3-Methoxy-4-hydroxyphenylacetaldehyde in the cytosol. 3-Methoxytyramine:oxygen oxidoreductase (deaminating) (copper-containing) (EC 1.4.3.4), encoded by scaffold2_size492260_229.
- H2O + O2 + L-Normetanephrine → H2O2 + NH3 + 3-Methoxy-4-hydroxyphenylglycolaldehyde in the cytosol. L-Normetanephrine:oxygen oxidoreductase (deaminating) (copper-containing) (EC 1.4.3.4), encoded by scaffold2_size492260_229.
- H2O + O2 + L-Metanephrine → H2O2 + Methanamine + 3-Methoxy-4-hydroxyphenylglycolaldehyde in the cytosol. L-Metanephrine:oxygen oxidoreductase (deaminating) (flavin-containing) (EC 1.4.3.4), encoded by scaffold2_size492260_229.
- O2 + 3-Hydroxykynurenamine → H2O2 + NH3 + Quinoline-4,8-diol in the cytosol. 3-Hydroxykynurenamine:oxygen oxidoreductase(deaminating)(flavin-containing) (EC 1.4.3.4), encoded by scaffold2_size492260_229.
- O2 + 5-Hydroxykynurenamine → H2O2 + NH3 + Quinoline-4,6-diol in the cytosol. 5-Hydroxykynurenamine:oxygen oxidoreductase(deaminating)(flavin-containing) (EC 1.4.3.4), encoded by scaffold2_size492260_229.
- H2O + O2 + Didemethylcitalopram → H2O2 + NH3 + Citalopram aldehyde in the cytosol. didemethylcitalopram:oxygen oxidoreductase(deaminating)(flavin-containing) (EC 1.4.3.4), encoded by scaffold2_size492260_229.
- H2O + O2 + Citalopram → H2O2 + Citalopram aldehyde + (CH3)2NH in the cytosol. Citalopram:oxygen oxidoreductase(deaminating)(flavin-containing) (EC 1.4.3.4), encoded by scaffold2_size492260_229.
- H2O + O2 + Demethylcitalopram → H2O2 + Methanamine + Citalopram aldehyde in the cytosol. Demethylcitalopram:oxygen oxidoreductase(deaminating)(flavin-containing) (EC 1.4.3.4), encoded by scaffold2_size492260_229.